Cardiolipin Biosynthesis CL(i-16:0/a-17:0/i-17:0/19:0) (PW375081)

Organism: Homo sapiens
Category: Metabolic

Reactions among these elements:
1. Dihydroxyacetone phosphate + NADH => Glycerol 3-phosphate + NAD; catalysed by Glycerol-3-phosphate dehydrogenase [NAD(+)], cytoplasmic (GPD1)

Proteins:
Glycerol-3-phosphate dehydrogenase [NAD(+)], cytoplasmic (GPD1, P21695); 1-Acyl-sn-glycerol-3-phosphate acyltransferase epsilon (AGPAT5, Q9NUQ2); Phosphatidate cytidylyltransferase 2 (CDS2, O95674); CDP-diacylglycerol--glycerol-3-phosphate 3-phosphatidyltransferase, mitochondrial (PGS1, Q32NB8); Phosphatidylglycerophosphatase and protein-tyrosine phosphatase 1 (PTPMT1, Q8WUK0); Cardiolipin synthase (CRLS1, Q9UJA2); Glycerol-3-phosphate acyltransferase

Genes in the diagram:
GPAM

Metabolites:
Anteisoheptadecanoyl-CoA; CDP-DG(i-16:0/a-17:0); Coenzyme A; Cytidine monophosphate; Cytidine triphosphate; Dihydroxyacetone phosphate; Glycerol 3-phosphate; Hydrogen Ion; Isohexadecanoyl-CoA; NAD; NADH; PG(16:0/16:0); Phosphate; Pyrophosphate; Water

Description:
Cardiolipin (CL) is an important component of the inner mitochondrial membrane where it constitutes about 20% of the total lipid composition. It is essential for the optimal function of numerous enzymes that are involved in mitochondrial energy metabolism (Wikipedia). Cardiolipin biosynthesis occurs mainly in the mitochondria, but there also exists an alternative synthesis route for CDP-diacylglycerol that takes place in the endoplasmic reticulum. This second route may supplement this pathway. All membrane-localized enzymes are coloured dark green in the image. First, dihydroxyacetone phosphate (or glycerone phosphate) from glycolysis is used by the cytosolic enzyme glycerol-3-phosphate dehydrogenase [NAD(+)] to synthesize sn-glycerol 3-phosphate. Second, the mitochondrial outer membrane enzyme glycerol-3-phosphate acyltransferase esterifies an acyl-group to the sn-1 position of sn-glycerol 3-phosphate to form 1-acyl-sn-glycerol 3-phosphate (lysophosphatidic acid or LPA). Third, the enzyme 1-acyl-sn-glycerol-3-phosphate acyltransferase converts LPA into phosphatidic acid (PA or 1,2-diacyl-sn-glycerol 3-phosphate) by esterifying an acyl-group to the sn-2 position of the glycerol backbone. PA is then transferred to the inner mitochondrial membrane to continue cardiolipin synthesis. Fourth, magnesium-dependent phosphatidate cytidylyltransferase catalyzes the conversion of PA into CDP-diacylglycerol. Fifth, CDP-diacylglycerol--glycerol-3-phosphate 3-phosphatidyltransferase synthesizes phosphatidylglycerophosphate (PGP). Sixth, phosphatidylglycerophosphatase and protein-tyrosine phosphatase dephosphorylates PGP to form phosphatidylglycerol (PG). Last, cardiolipin synthase catalyzes the synthesis of cardiolipin by transferring a phosphatidyl group from a second CDP-diacylglycerol to PG. It requires a divalent metal cation cofactor.

References:
PMID 16678169, PMID 21173190, PMID 22409430, PMID 16460752